One subsystem of 1262695.0 (lanl/friendlyNets), a genome-scale metabolic model of Alistipes sp. CAG:435: 12 reactions and 9 genes.
The model file names no subsystems; reactions are grouped by the subsystem or pathway that their identifiers have in BiGG, VMH, KEGG or MetaCyc, so a group may be only a fragment of its pathway.

reaction | equation | compartment | EC | gene rule | PMID
GTP 8,9-hydrolase | H2O + GTP => Formamidopyrimidine nucleoside triphosphate | cytosol | 3.5.4.16 | CDD18577.1 | -
formamidopyrimidine nucleoside triphosphate amidohydrolase | Formamidopyrimidine nucleoside triphosphate + H2O <=> Formate + 2,5-Diaminopyrimidine nucleoside triphosphate + H+ | cytosol | 3.5.4.16 | CDD18577.1 | -
2,5-Diaminopyrimidine nucleoside triphosphate mutase | 2,5-Diaminopyrimidine nucleoside triphosphate <=> 2,5-Diamino-6-(5'-triphosphoryl-3',4'-trihydroxy-2'-oxopentyl)- amino-4-oxopyrimidine | cytosol | 3.5.4.16 | CDD18577.1 | -
2-Amino-4-hydroxy-6-(erythro-1,2,3-trihydroxypropyl) dihydropteridine triphosphate hydrolase | 2,5-Diamino-6-(5'-triphosphoryl-3',4'-trihydroxy-2'-oxopentyl)- amino-4-oxopyrimidine => 7,8-Dihydroneopterin 3'-triphosphate + H2O | cytosol | 3.5.4.16 | CDD18060.1 or CDD18577.1 | -
2-Amino-4-hydroxy-6-(erythro-1,2,3-trihydroxypropyl) dihydropteridine triphosphate phosphohydrolase (alkaline optimum) | 3 H2O + 7,8-Dihydroneopterin 3'-triphosphate => 3 Phosphate + 3 H+ + Dihydroneopterin | cytosol | 3.1.3.1 | CDD19077.1 | -
2-amino-4-hydroxy-6-(D-erythro-1,2,3-trihydroxypropyl)-7,8-dihydropteridine glycolaldehyde-lyase | Dihydroneopterin <=> Glycolaldehyde + 6-hydroxymethyl dihydropterin | cytosol | 4.1.2.25 | CDD19073.1 | -
ATP:2-amino-4-hydroxy-6-hydroxymethyl-7,8-dihydropteridine 6'-pyrophosphotransferase | ATP + 6-hydroxymethyl dihydropterin => AMP + H+ + 2-Amino-4-hydroxy-6-hydroxymethyl-7-8-dihydropteridinediphosphate | cytosol | 2.7.6.3 | CDD18339.1 | -
2-amino-4-hydroxy-6-hydroxymethyl-7,8-dihydropteridine-diphosphate:4-aminobenzoate 2-amino-4-hydroxydihydropteridine-6-methenyltransferase | ABEE + 2-Amino-4-hydroxy-6-hydroxymethyl-7-8-dihydropteridinediphosphate => PPi + H+ + Dihydropteroate | cytosol | 2.5.1.15 | CDD18339.1 or CDD18298.1 or CDD16307.1 | -
2-amino-4-hydroxy-6-hydroxymethyl-7,8-dihydropteridine:4-aminobenzoate 2-amino-4-hydroxydihydropteridine-6-methenyltransferase | ABEE + 6-hydroxymethyl dihydropterin <=> H2O + Dihydropteroate | cytosol | 2.5.1.15 | CDD18339.1 or CDD18298.1 or CDD16307.1 | -
7,8-dihydropteroate:L-glutamate ligase (ADP-forming) | ATP + L-Glutamate + Dihydropteroate => ADP + Phosphate + H+ + Dihydrofolate | cytosol | 6.3.2.12, 6.3.2.17 | CDD16639.1 and CDD16639.1 | -
Tetrahydrofolate:L-glutamate gamma-ligase (ADP-forming) | ATP + L-Glutamate + Tetrahydrofolate => THF-L-glutamate + ADP + Phosphate + H+ | cytosol | 6.3.2.17 | CDD16639.1 | -
7-aminomethyl-7-carbaguanine:NADP+ oxidoreductase | Base Q + 2 NADP <=> 7-Cyano-7-deazaguanine + 2 NADPH + 3 H+ | cytosol | 1.7.1.13 | CDD18776.1 | -

Genes: CDD18339.1, CDD18298.1, CDD16307.1, CDD19073.1, CDD18060.1, CDD18577.1, CDD19077.1, CDD16639.1, CDD18776.1

Subsystem: Folate biosynthesis